alpha-Linolenic acid metabolism in Francisella tularensis subsp. holarctica (strain OSU18)
Subsystem of Path2Models BMID000000141504, a genome-scale metabolic model of Francisella tularensis subsp. holarctica (strain OSU18). It holds 3 reactions and 1 gene.
The model assigns no subsystems; reactions are grouped by the KEGG pathway of their KEGG reaction, so a group may be only a fragment of its pathway. Arrows are two-way because the pipeline did not curate directions.

1. R07899 (MNXR17658_i), EC 2.3.1.16
   CoA + OPC4-3-ketoacyl-CoA <=> acetyl-CoA(4-) + jasmonoyl-CoA  (intracellular)
   Genes: FTH_0583

2. R07895 (MNXR17654_i), EC 2.3.1.16
   CoA + OPC6-3-ketoacyl-CoA <=> acetyl-CoA(4-) + OPC4-CoA  (intracellular)
   Genes: FTH_0583

3. R07891 (MNXR17650_i), EC 2.3.1.16
   CoA + OPC8-3-ketoacyl-CoA <=> acetyl-CoA(4-) + OPC6-CoA  (intracellular)
   Genes: FTH_0583